Path2Models BMID000000141197: Polyketide sugar unit biosynthesis
Organism: Asticcacaulis excentricus (strain ATCC 15261 / DSM 4724 / VKM B-1370 / CB 48)
4 reactions and 10 genes.
The model assigns no subsystems; reactions are grouped by the KEGG pathway of their KEGG reaction, so a group may be only a fragment of its pathway. Arrows are two-way because the pipeline did not curate directions.

reaction | equation | compartment | EC | gene rule | PMID
dTDP-6-deoxy-L-talose:NADP+ 4-oxidoreductase | H(+) + dTDP-4-dehydro-6-deoxy-L-mannose(2-) + NADPH <-> NADP(+) + dTDP-6-deoxy-beta-L-mannose | intracellular | 1.1.1.133, 1.1.1.134 | Astex_2259 or MetaCyc_GJ7A_2286_MONOMER | -
dTDP-4-dehydro-6-deoxy-D-glucose 3,5-epimerase | dTDP-4-dehydro-6-deoxy-L-mannose(2-) <-> dTDP-4-dehydro-6-deoxy-alpha-D-glucose | intracellular | 5.1.3.13 | Astex_2261 or MetaCyc_GJ7A_2288_MONOMER | -
dTDPglucose 4,6-hydro-lyase | H2O + dTDP-4-dehydro-6-deoxy-alpha-D-glucose <-> dTDP-alpha-D-glucose | intracellular | 4.2.1.46 | Astex_0243 or Astex_2214 or Astex_2260 or MetaCyc_GJ7A_2287_MONOMER | -
dTTP:alpha-D-glucose-1-phosphate thymidylyltransferase | H(+) + diphosphate(3-) + dTDP-alpha-D-glucose <-> H(+) + dTTP(3-) + alpha-D-glucose 1-phosphate(2-) | intracellular | 2.7.7.24, 2.7.7.33 | Astex_2258 or MetaCyc_GJ7A_2285_MONOMER | -